One subsystem of ecModel_batch (SysBioChalmers/EnzymeConstrained_humanModels), a genome-scale metabolic model of Homo sapiens: 137 reactions and 65 genes.

1. HMR_4277
   NH3 [cytosol] → NH3 [nucleus]

2. HMR_7765
   SAM [cytosol] → SAM [nucleus]

3. HMR_7767
   SAH [cytosol] → SAH [nucleus]

4. HMR_7792
   GTP [cytosol] → GTP [nucleus]

5. HMR_8028
   N6,N6,N6-trimethyl-L-lysine [nucleus] → N6,N6,N6-trimethyl-L-lysine [endoplasmic reticulum]

6. HMR 1095
   H+ [cytosol] → H+ [nucleus]

7. (reversible)
   NH3 [nucleus] → NH3 [cytosol]

8. (reversible)
   SAM [nucleus] → SAM [cytosol]

9. (reversible)
   SAH [nucleus] → SAH [cytosol]

10. (reversible)
   GTP [nucleus] → GTP [cytosol]

11. (reversible)
   H+ [nucleus] → H+ [cytosol]

12. HMR_2564
   EPA [cytosol] → EPA [nucleus]

13. (reversible)
   EPA [nucleus] → EPA [cytosol]

14. HMR_4274
   deamido-NAD [cytosol] → deamido-NAD [nucleus]

15. (reversible)
   deamido-NAD [nucleus] → deamido-NAD [cytosol]

16. HMR_4535
   CMP-N-acetylneuraminate [cytosol] → CMP-N-acetylneuraminate [nucleus]
   Genes: SLC35A1

17. (reversible)
   CMP-N-acetylneuraminate [nucleus] → CMP-N-acetylneuraminate [cytosol]
   Genes: SLC35A1

18. HMR 6617
   thioredoxin [cytosol] → thioredoxin [nucleus]

19. (reversible)
   thioredoxin [nucleus] → thioredoxin [cytosol]

20. HMR 6619
   oxidized thioredoxin [cytosol] → oxidized thioredoxin [nucleus]

21. (reversible)
   oxidized thioredoxin [nucleus] → oxidized thioredoxin [cytosol]

22. HMR_7653
   5-pp-inspP5 [cytosol] → 5-pp-inspP5 [nucleus]

23. (reversible)
   5-pp-inspP5 [nucleus] → 5-pp-inspP5 [cytosol]

24. HMR_7664
   biocytin [cytosol] → biocytin [nucleus]

25. (reversible)
   biocytin [nucleus] → biocytin [cytosol]

26. HMR_8024
   L-lysine [cytosol] → L-lysine [nucleus]

27. (reversible)
   L-lysine [nucleus] → L-lysine [cytosol]

28. HMR_8082
   cGMP [cytosol] → cGMP [nucleus]

29. (reversible)
   cGMP [nucleus] → cGMP [cytosol]

30. HMR_8412
   O2- [cytosol] → O2- [nucleus]

31. (reversible)
   O2- [nucleus] → O2- [cytosol]

32. HMR 8476
   deoxycytidine [cytosol] → deoxycytidine [nucleus]
   Genes: SLC29A1

33. (reversible)
   deoxycytidine [nucleus] → deoxycytidine [cytosol]
   Genes: SLC29A1

34. HMR_8639
   DNA [cytosol] → DNA [nucleus]

35. (reversible)
   DNA [nucleus] → DNA [cytosol]

36. HMR_8789
   nicotinamide D-ribonucleotide [cytosol] → nicotinamide D-ribonucleotide [nucleus]

37. (reversible)
   nicotinamide D-ribonucleotide [nucleus] → nicotinamide D-ribonucleotide [cytosol]

38. HMR_8828
   PI pool [cytosol] → PI pool [nucleus]

39. (reversible)
   PI pool [nucleus] → PI pool [cytosol]

40. HMR_8840
   1D-myo-inositol-1,3,4,6-tetrakisphosphate [cytosol] → 1D-myo-inositol-1,3,4,6-tetrakisphosphate [nucleus]

41. (reversible)
   1D-myo-inositol-1,3,4,6-tetrakisphosphate [nucleus] → 1D-myo-inositol-1,3,4,6-tetrakisphosphate [cytosol]

42. HMR_8844
   1D-myo-inositol-bisdiphosphate-tetrakisphosphate [cytosol] → 1D-myo-inositol-bisdiphosphate-tetrakisphosphate [nucleus]

43. (reversible)
   1D-myo-inositol-bisdiphosphate-tetrakisphosphate [nucleus] → 1D-myo-inositol-bisdiphosphate-tetrakisphosphate [cytosol]

44. HMR_8638
   se-adenosylselenomethionine [cytosol] → se-adenosylselenomethionine [nucleus]

45. (reversible)
   se-adenosylselenomethionine [nucleus] → se-adenosylselenomethionine [cytosol]

46. (arm)
   activation-ppara → pmet_HMR_0025  (nucleus)
   Genes: TRIB3 or SULT2A1 or HMGCS1 or SLC27A1 or GLIPR1 or RGL1 or TNFRSF21 or TIAM2 or PLIN2 or NPAS2 or TXNRD1

47. (No1)
   pmet_HMR_0025 [nucleus] + 5.9647e-06 prot_Q96RU7 [extracellular] → activation-ppara [cytosol]
   Genes: TRIB3

48. (arm)
   activation-ppara → pmet_HMR_0030  (cytosol)
   Genes: ABCB4 or FAS or SREBF1 or SCD or PLTP or SULT2A1 or CBX1 or CPT1A or APOA5 or EHHADH or ACADM or APOA1 or SLC27A1 or ACACA or FADS2 or CD36 or MTTP or PLIN2 or FADS1 or ACSL1 or CPT2 or APOA2 or ACOX1 or FABP1 or ABCA1 or PEX11A or SLC27A4 or GPD1 or FASN or PNPLA2 or DGAT1 or PDIA2

49. (No1)
   pmet_HMR_0030 [cytosol] + 3.2451e-05 prot_P21439 [extracellular] → activation-ppara [nucleus]
   Genes: ABCB4

50. (No2)
   pmet_HMR_0030 [cytosol] + 6.6138e-11 prot_P25445 [extracellular] → activation-ppara [nucleus]
   Genes: FAS

51. (No3)
   pmet_HMR_0030 [cytosol] + 6.6138e-11 prot_P36956 [extracellular] → activation-ppara [nucleus]
   Genes: SREBF1

52. (No4)
   0.00079365 prot_O00767 [extracellular] + pmet_HMR_0030 [cytosol] → activation-ppara [nucleus]
   Genes: SCD

53. (No5)
   pmet_HMR_0030 [cytosol] + 6.6138e-11 prot_P55058 [extracellular] → activation-ppara [nucleus]
   Genes: PLTP

54. (No6)
   0.010381 prot_Q06520 [extracellular] + pmet_HMR_0030 [cytosol] → activation-ppara [nucleus]
   Genes: SULT2A1

55. (No7)
   pmet_HMR_0030 [cytosol] + 6.6138e-11 prot_P83916 [extracellular] → activation-ppara [nucleus]
   Genes: CBX1

56. (No8)
   0.0057438 prot_P50416 [extracellular] + pmet_HMR_0030 [cytosol] → activation-ppara [nucleus]
   Genes: CPT1A

57. (No9)
   pmet_HMR_0030 [cytosol] + 6.6138e-11 prot_Q6Q788 [extracellular] → activation-ppara [nucleus]
   Genes: APOA5

58. (No10)
   1.5288e-07 prot_Q08426 [extracellular] + pmet_HMR_0030 [cytosol] → activation-ppara [nucleus]
   Genes: EHHADH

59. (No11)
   1.4468e-05 prot_P11310 [extracellular] + pmet_HMR_0030 [cytosol] → activation-ppara [nucleus]
   Genes: ACADM

60. (No12)
   pmet_HMR_0030 [cytosol] + 6.6138e-11 prot_P02647 [extracellular] → activation-ppara [nucleus]
   Genes: APOA1

61. (No13)
   4.6296e-05 prot_Q6PCB7 [extracellular] + pmet_HMR_0030 [cytosol] → activation-ppara [nucleus]
   Genes: SLC27A1

62. (No14)
   0.0073409 prot_O95864 [extracellular] + pmet_HMR_0030 [cytosol] → activation-ppara [nucleus]
   Genes: FADS2

63. (No15)
   pmet_HMR_0030 [cytosol] + 6.6138e-11 prot_P16671 [extracellular] → activation-ppara [nucleus]
   Genes: CD36

64. (No16)
   pmet_HMR_0030 [cytosol] + 6.6138e-11 prot_P55157 [extracellular] → activation-ppara [nucleus]
   Genes: MTTP

65. (No17)
   6.6138e-11 prot_Q99541 [extracellular] + pmet_HMR_0030 [cytosol] → activation-ppara [nucleus]
   Genes: PLIN2

66. (No18)
   0.00079365 prot_O60427 [extracellular] + pmet_HMR_0030 [cytosol] → activation-ppara [nucleus]
   Genes: FADS1

67. (No19)
   0.00023148 prot_P33121 [extracellular] + pmet_HMR_0030 [cytosol] → activation-ppara [nucleus]
   Genes: ACSL1

68. (No20)
   0.0057438 prot_P23786 [extracellular] + pmet_HMR_0030 [cytosol] → activation-ppara [nucleus]
   Genes: CPT2

69. (No21)
   pmet_HMR_0030 [cytosol] + 6.6138e-11 prot_P02652 [extracellular] → activation-ppara [nucleus]
   Genes: APOA2

70. (No22)
   12.8601 prot_Q15067 [extracellular] + pmet_HMR_0030 [cytosol] → activation-ppara [nucleus]
   Genes: ACOX1

71. (No23)
   pmet_HMR_0030 [cytosol] + 6.6138e-11 prot_P07148 [extracellular] → activation-ppara [nucleus]
   Genes: FABP1

72. (No24)
   pmet_HMR_0030 [cytosol] + 6.6138e-11 prot_O95477 [extracellular] → activation-ppara [nucleus]
   Genes: ABCA1

73. (No25)
   pmet_HMR_0030 [cytosol] + 6.6138e-11 prot_O75192 [extracellular] → activation-ppara [nucleus]
   Genes: PEX11A

74. (No26)
   4.6296e-05 prot_Q6P1M0 [extracellular] + pmet_HMR_0030 [cytosol] → activation-ppara [nucleus]
   Genes: SLC27A4

75. (No27)
   1.1574e-06 prot_P21695 [extracellular] + pmet_HMR_0030 [cytosol] → activation-ppara [nucleus]
   Genes: GPD1

76. (No28)
   6.6138e-11 prot_P49327 [extracellular] + pmet_HMR_0030 [cytosol] → activation-ppara [nucleus]
   Genes: FASN

77. (No29)
   3.1095e-08 prot_Q96AD5 [extracellular] + pmet_HMR_0030 [cytosol] → activation-ppara [nucleus]
   Genes: PNPLA2

78. (No30)
   0.031746 prot_O75907 [extracellular] + pmet_HMR_0030 [cytosol] → activation-ppara [nucleus]
   Genes: DGAT1

79. (No31)
   pmet_HMR_0030 [cytosol] + 0.01634 prot_Q13087 [extracellular] → activation-ppara [nucleus]
   Genes: PDIA2

80. (No2)
   0.010381 prot_Q06520 [extracellular] + pmet_HMR_0025 [nucleus] → activation-ppara [cytosol]
   Genes: SULT2A1

81. (No3)
   0.00018275 prot_Q01581 [extracellular] + pmet_HMR_0025 [nucleus] → activation-ppara [cytosol]
   Genes: HMGCS1

82. (No4)
   4.6296e-05 prot_Q6PCB7 [extracellular] + pmet_HMR_0025 [nucleus] → activation-ppara [cytosol]
   Genes: SLC27A1

83. (No5)
   pmet_HMR_0025 [nucleus] + 5.9647e-06 prot_P48060 [extracellular] → activation-ppara [cytosol]
   Genes: GLIPR1

84. (No6)
   pmet_HMR_0025 [nucleus] + 5.9647e-06 prot_Q9NZL6 [extracellular] → activation-ppara [cytosol]
   Genes: RGL1

85. (No7)
   pmet_HMR_0025 [nucleus] + 5.9647e-06 prot_O75509 [extracellular] → activation-ppara [cytosol]
   Genes: TNFRSF21

86. (No8)
   pmet_HMR_0025 [nucleus] + 5.9647e-06 prot_Q8IVF5 [extracellular] → activation-ppara [cytosol]
   Genes: TIAM2

87. (No9)
   pmet_HMR_0025 [nucleus] + 5.9647e-06 prot_Q99541 [extracellular] → activation-ppara [cytosol]
   Genes: PLIN2

88. (No10)
   pmet_HMR_0025 [nucleus] + 5.9647e-06 prot_Q99743 [extracellular] → activation-ppara [cytosol]
   Genes: NPAS2

89. (No11)
   5.9647e-06 prot_Q16881 [extracellular] + pmet_HMR_0025 [nucleus] → activation-ppara [cytosol]
   Genes: TXNRD1

90. (arm)
   UTP → pmet_HMR_7796  (cytosol)
   Genes: NUP160 or NUP133 or NUP37 or NUP50 or NUP188 or NUP93 or NUP88 or NUP98 or NUP107 or NUP155 or NUP43 or NUP153 or NUP85 or NUP214 or NUP210 or NUP42 or NUP54 or NUP58 or RANBP2 or NUP205 or NUP35 or NUP62CL or NUP62

91. (No1)
   pmet_HMR_7796 [cytosol] + 7.0146e-10 prot_Q12769 [extracellular] → UTP [nucleus]
   Genes: NUP160

92. (reversible) (arm)
   UTP → pmet_HMR_7796_REV  (nucleus)
   Genes: NUP160 or NUP133 or NUP37 or NUP50 or NUP188 or NUP93 or NUP88 or NUP98 or NUP107 or NUP155 or NUP43 or NUP153 or NUP85 or NUP214 or NUP210 or NUP42 or NUP54 or NUP58 or RANBP2 or NUP205 or NUP35 or NUP62CL or NUP62

93. (reversible) (No1)
   7.0146e-10 prot_Q12769 [extracellular] + pmet_HMR_7796_REV [nucleus] → UTP [cytosol]
   Genes: NUP160

94. (reversible) (No2)
   7.0146e-10 prot_Q8WUM0 [extracellular] + pmet_HMR_7796_REV [nucleus] → UTP [cytosol]
   Genes: NUP133

95. (reversible) (No3)
   7.0146e-10 prot_Q8NFH4 [extracellular] + pmet_HMR_7796_REV [nucleus] → UTP [cytosol]
   Genes: NUP37

96. (reversible) (No4)
   7.0146e-10 prot_Q9UKX7 [extracellular] + pmet_HMR_7796_REV [nucleus] → UTP [cytosol]
   Genes: NUP50

97. (reversible) (No5)
   7.0146e-10 prot_Q5SRE5 [extracellular] + pmet_HMR_7796_REV [nucleus] → UTP [cytosol]
   Genes: NUP188

98. (reversible) (No6)
   7.0146e-10 prot_Q8N1F7 [extracellular] + pmet_HMR_7796_REV [nucleus] → UTP [cytosol]
   Genes: NUP93

99. (reversible) (No7)
   7.0146e-10 prot_Q99567 [extracellular] + pmet_HMR_7796_REV [nucleus] → UTP [cytosol]
   Genes: NUP88

100. (reversible) (No8)
   7.0146e-10 prot_P52948 [extracellular] + pmet_HMR_7796_REV [nucleus] → UTP [cytosol]
   Genes: NUP98

101. (reversible) (No9)
   7.0146e-10 prot_P57740 [extracellular] + pmet_HMR_7796_REV [nucleus] → UTP [cytosol]
   Genes: NUP107

102. (reversible) (No10)
   7.0146e-10 prot_O75694 [extracellular] + pmet_HMR_7796_REV [nucleus] → UTP [cytosol]
   Genes: NUP155

103. (reversible) (No11)
   7.0146e-10 prot_Q8NFH3 [extracellular] + pmet_HMR_7796_REV [nucleus] → UTP [cytosol]
   Genes: NUP43

104. (reversible) (No12)
   7.0146e-10 prot_P49790 [extracellular] + pmet_HMR_7796_REV [nucleus] → UTP [cytosol]
   Genes: NUP153

105. (reversible) (No13)
   7.0146e-10 prot_Q9BW27 [extracellular] + pmet_HMR_7796_REV [nucleus] → UTP [cytosol]
   Genes: NUP85

106. (reversible) (No14)
   7.0146e-10 prot_P35658 [extracellular] + pmet_HMR_7796_REV [nucleus] → UTP [cytosol]
   Genes: NUP214

107. (reversible) (No15)
   7.0146e-10 prot_Q8TEM1 [extracellular] + pmet_HMR_7796_REV [nucleus] → UTP [cytosol]
   Genes: NUP210

108. (reversible) (No16)
   7.0146e-10 prot_O15504 [extracellular] + pmet_HMR_7796_REV [nucleus] → UTP [cytosol]
   Genes: NUP42

109. (reversible) (No17)
   7.0146e-10 prot_Q7Z3B4 [extracellular] + pmet_HMR_7796_REV [nucleus] → UTP [cytosol]
   Genes: NUP54

110. (reversible) (No18)
   7.0146e-10 prot_Q9BVL2 [extracellular] + pmet_HMR_7796_REV [nucleus] → UTP [cytosol]
   Genes: NUP58

111. (reversible) (No19)
   1.4245e-05 prot_P49792 [extracellular] + pmet_HMR_7796_REV [nucleus] → UTP [cytosol]
   Genes: RANBP2

112. (reversible) (No20)
   7.0146e-10 prot_Q92621 [extracellular] + pmet_HMR_7796_REV [nucleus] → UTP [cytosol]
   Genes: NUP205

113. (reversible) (No21)
   7.0146e-10 prot_Q8NFH5 [extracellular] + pmet_HMR_7796_REV [nucleus] → UTP [cytosol]
   Genes: NUP35

114. (reversible) (No22)
   7.0146e-10 prot_Q9H1M0 [extracellular] + pmet_HMR_7796_REV [nucleus] → UTP [cytosol]
   Genes: NUP62CL

115. (reversible) (No23)
   7.0146e-10 prot_P37198 [extracellular] + pmet_HMR_7796_REV [nucleus] → UTP [cytosol]
   Genes: NUP62

116. (No2)
   pmet_HMR_7796 [cytosol] + 7.0146e-10 prot_Q8WUM0 [extracellular] → UTP [nucleus]
   Genes: NUP133

117. (No3)
   pmet_HMR_7796 [cytosol] + 7.0146e-10 prot_Q8NFH4 [extracellular] → UTP [nucleus]
   Genes: NUP37

118. (No4)
   pmet_HMR_7796 [cytosol] + 7.0146e-10 prot_Q9UKX7 [extracellular] → UTP [nucleus]
   Genes: NUP50

119. (No5)
   pmet_HMR_7796 [cytosol] + 7.0146e-10 prot_Q5SRE5 [extracellular] → UTP [nucleus]
   Genes: NUP188

120. (No6)
   pmet_HMR_7796 [cytosol] + 7.0146e-10 prot_Q8N1F7 [extracellular] → UTP [nucleus]
   Genes: NUP93

121. (No7)
   pmet_HMR_7796 [cytosol] + 7.0146e-10 prot_Q99567 [extracellular] → UTP [nucleus]
   Genes: NUP88

122. (No8)
   pmet_HMR_7796 [cytosol] + 7.0146e-10 prot_P52948 [extracellular] → UTP [nucleus]
   Genes: NUP98

123. (No9)
   pmet_HMR_7796 [cytosol] + 7.0146e-10 prot_P57740 [extracellular] → UTP [nucleus]
   Genes: NUP107

124. (No10)
   pmet_HMR_7796 [cytosol] + 7.0146e-10 prot_O75694 [extracellular] → UTP [nucleus]
   Genes: NUP155

125. (No11)
   pmet_HMR_7796 [cytosol] + 7.0146e-10 prot_Q8NFH3 [extracellular] → UTP [nucleus]
   Genes: NUP43

126. (No12)
   pmet_HMR_7796 [cytosol] + 7.0146e-10 prot_P49790 [extracellular] → UTP [nucleus]
   Genes: NUP153

127. (No13)
   pmet_HMR_7796 [cytosol] + 7.0146e-10 prot_Q9BW27 [extracellular] → UTP [nucleus]
   Genes: NUP85

128. (No14)
   pmet_HMR_7796 [cytosol] + 7.0146e-10 prot_P35658 [extracellular] → UTP [nucleus]
   Genes: NUP214

129. (No15)
   pmet_HMR_7796 [cytosol] + 7.0146e-10 prot_Q8TEM1 [extracellular] → UTP [nucleus]
   Genes: NUP210

130. (No16)
   pmet_HMR_7796 [cytosol] + 7.0146e-10 prot_O15504 [extracellular] → UTP [nucleus]
   Genes: NUP42

131. (No17)
   pmet_HMR_7796 [cytosol] + 7.0146e-10 prot_Q7Z3B4 [extracellular] → UTP [nucleus]
   Genes: NUP54

132. (No18)
   pmet_HMR_7796 [cytosol] + 7.0146e-10 prot_Q9BVL2 [extracellular] → UTP [nucleus]
   Genes: NUP58

133. (No19)
   pmet_HMR_7796 [cytosol] + 1.4245e-05 prot_P49792 [extracellular] → UTP [nucleus]
   Genes: RANBP2

134. (No20)
   pmet_HMR_7796 [cytosol] + 7.0146e-10 prot_Q92621 [extracellular] → UTP [nucleus]
   Genes: NUP205

135. (No21)
   pmet_HMR_7796 [cytosol] + 7.0146e-10 prot_Q8NFH5 [extracellular] → UTP [nucleus]
   Genes: NUP35

136. (No22)
   pmet_HMR_7796 [cytosol] + 7.0146e-10 prot_Q9H1M0 [extracellular] → UTP [nucleus]
   Genes: NUP62CL

137. (No23)
   pmet_HMR_7796 [cytosol] + 7.0146e-10 prot_P37198 [extracellular] → UTP [nucleus]
   Genes: NUP62

Genes: SLC35A1, SLC29A1, TRIB3, SULT2A1, HMGCS1, SLC27A1, GLIPR1, RGL1, TNFRSF21, TIAM2, PLIN2, NPAS2, TXNRD1, ABCB4, FAS, SREBF1, SCD, PLTP, CBX1, CPT1A, APOA5, EHHADH, ACADM, APOA1, ACACA, FADS2, CD36, MTTP, FADS1, ACSL1, CPT2, APOA2, ACOX1, FABP1, ABCA1, PEX11A, SLC27A4, GPD1, FASN, PNPLA2, DGAT1, PDIA2, NUP160, NUP133, NUP37, NUP50, NUP188, NUP93, NUP88, NUP98, NUP107, NUP155, NUP43, NUP153, NUP85, NUP214, NUP210, NUP42, NUP54, NUP58, RANBP2, NUP205, NUP35, NUP62CL, NUP62

Subsystem: Transport, nuclear